Methylacidiphylum fumariolicum Pic - GEMv1.0.2 (cristalzucsd/Methylacidiphilum_fumariolicum): Methionine Metabolism
Organism: an organism or community that the file does not name
9 reactions and 4 genes.
The model file names no subsystems; reactions are grouped by the subsystem or pathway that their identifiers have in BiGG, VMH, KEGG or MetaCyc, so a group may be only a fragment of its pathway.

- L-homoserine + succinyl-CoA → CoA + O-Succinyl-L-homoserine in the cytosol. Homoserine O-succinyltransferase (EC 2.3.1.46), no gene assigned.
- L-cysteine + O-Succinyl-L-homoserine → L-Cystathionine + H+ + succinate in the cytosol. O-succinylhomoserine lyase (L-cysteine) (EC 2.5.1.48), no gene assigned.
- L-Cystathionine + H2O → L-homocysteine + ammonium + pyruvate in the cytosol. Cystathionine b-lyase (EC 4.4.1.8), no gene assigned.
- L-homocysteine + S-adenosyl-L-methionine → S-adenosyl-L-homocysteine + L-methionine + H+ in the cytosol. Homocysteine S-methyltransferase (EC 2.1.1.10), encoded by KZZ20_RS03580.
- S-adenosyl-L-homocysteine + H2O → adenosine + L-homocysteine in the cytosol. Adenosylhomocysteinase (EC 3.3.1.1), encoded by ahcY.
- S-methyl-L-methionine + L-homocysteine → 2 L-methionine + H+ in the cytosol. Homocysteine Methyltransferase (EC 2.1.1.10), encoded by KZZ20_RS03580.
- ATP + L-methionine + H2O → diphosphate + phosphate + S-adenosyl-L-methionine in the cytosol. Methionine adenosyltransferase (EC 2.5.1.6), encoded by metK.
- L-homocysteine + 5-methyltetrahydrofolate mono-L-glutamate → L-methionine + a tetrahydrofolate in the cytosol. 5 methyltetrahydropteroyltriglutamate homocysteine S methyltransferase (EC 2.1.1.14), encoded by metE or KZZ20_RS03580.
- 5-methyltetrahydrofolate mono-L-glutamate + L-homocysteine → L-methionine + a tetrahydrofolate in the cytosol. Methionine synthase (EC 2.1.1.13), encoded by KZZ20_RS03580.

Genes: KZZ20_RS03580, metK, ahcY, metE